One subsystem of Recon3D_copy (cdanielmachado/fluxbound), a genome-scale metabolic model of Homo sapiens: 768 reactions and 81 genes (part 3 of 4).
The model file names no subsystems; reactions are grouped by the subsystem or pathway that their identifiers have in BiGG, VMH, KEGG or MetaCyc, so a group may be only a fragment of its pathway.

- H2O + Suberyl-CoA; octadioyl-CoA => CoA + H+ + Suberic acid in the peroxisome/glyoxysome. Thioesterification of suberyl coa for release into cytosol, encoded by ACOT8. MetaNetX MNXR104277.
- Suberic acid [peroxisome/glyoxysome] <=> Suberic acid [cytosol]. Transport of suberic acid into cytosol (diffusion), no gene assigned. MetaNetX MNXR104609.
- ATP + CoA + Suberic acid => AMP + Diphosphate + Suberyl-CoA; octadioyl-CoA in the cytosol. Activation of suberic acid for formation of suberyl carnitine, no gene assigned. MetaNetX MNXR104610.
- H2O + O2 + Suberyl-CoA; octadioyl-CoA => 3-Hydoxy-Suberyl Coenzyme A + Hydrogen peroxide in the peroxisome/glyoxysome. Formation of 3-Hydoxy-Suberyl Coa, encoded by (ACOX1 and ECH1) or (ACOX1 and EHHADH) or (ACOX1 and ECH1) or (ACOX1 and EHHADH).
- 3-Hydoxy-Suberyl Coenzyme A + H2O => 3-Hydoxy-Suberic Acid + CoA + H+ in the peroxisome/glyoxysome. Formation of 3-Hydoxy-Suberic Acid, no gene assigned.
- H2O + Sebacoyl Coenzyme A => CoA + H+ + Sebacicacid in the peroxisome/glyoxysome. Thioesterification of sebacoylcoa for release into cytosol, encoded by ACOT8. MetaNetX MNXR104307.
- Sebacicacid [peroxisome/glyoxysome] <=> Sebacicacid [cytosol]. Transport of sebacic acid into cytosol (diffusion), no gene assigned. MetaNetX MNXR104306.
- ATP + CoA + Sebacicacid => AMP + Diphosphate + Sebacoyl Coenzyme A in the cytosol. Activation of sebacic acidd, no gene assigned. MetaNetX MNXR104305.
- Dodecanedioyl Coenzyme A + H2O => CoA + Dodecanedioic Acid + H+ in the peroxisome/glyoxysome. Thioesterification of Dodecanedioyl Coenzyme A for Release into Cytosol, encoded by ACOT8.
- Dodecanedioic Acid [peroxisome/glyoxysome] <=> Dodecanedioic Acid [cytosol]. Transport of Dodecanedioic Acid by Diffusion, no gene assigned.
- ATP + CoA + Dodecanedioic Acid => AMP + Dodecanedioyl Coenzyme A + Diphosphate in the cytosol. Activation of Dodecanedioic Acid, no gene assigned.
- Hexadecanedioyl Coenzyme A [endoplasmic reticulum] <=> Hexadecanedioyl Coenzyme A [cytosol]. Transport of Hexadecanedioyl Coa, encoded by DBI.
- CoA + FAD + H2O + Linoleic coenzyme A + NAD+ => Acetyl-CoA + FADH2 + H+ + 7,10-Hexadecadienoyl Coenzyme A + NADH in the mitochondria. Fatty Acid Beta Oxidation (C18:2->C16:2), Mitochondrial, encoded by ACADVL and HADHA and HADHB.
- CoA + FAD + H2O + 7,10-Hexadecadienoyl Coenzyme A + NAD+ => Acetyl-CoA + FADH2 + H+ + NADH + 5,8-Tetradecadienoyl Coenzyme A in the mitochondria. Fatty Acid Beta Oxidation (C16:2->C14:2), Mitochondrial, encoded by ACADVL and HADHA and HADHB.
- CoA + FAD + H2O + Alpha-Linolenoyl-CoA + NAD+ => Acetyl-CoA + FADH2 + H+ + 7,10,13-Hexadecatrienoyl Coenzyme A + NADH in the mitochondria. Fatty Acid Beta Oxidation (C18:3->C16:3), Mitochondrial, encoded by ACADVL and HADHA and HADHB.
- H2O + 7,10,13-Hexadecatrienoyl Coenzyme A => CoA + H+ + (Z,Z,Z)-7,10,13-Hexadecatrienoic Acid in the mitochondria. Hydrolysis of 7, 10, 13-Hexadecatrienoylcoa to 7, 10, 13-Hexadecatrienoic Acid, encoded by ACOT2 or ACOT7 or ACOT8 or ACOT13.
- CoA + FAD + H2O + 7,10,13-Hexadecatrienoyl Coenzyme A + NAD+ => 5,8,11-Tetradecatrienoyl Coenzyme A + Acetyl-CoA + FADH2 + H+ + NADH in the mitochondria. Fatty Acid Beta Oxidation (C16:3->C14:3), Mitochondrial, encoded by ACADVL and HADHA and HADHB.
- Docosa-4,7,10,13,16-pentaenoyl coenzyme A + FAD => 2,4,7,10,13,16-Docosahexenoyl Coenzyme A + FADH2 in the mitochondria. Fatty Acid Beta Oxidation (C22:5->C22:6), Mitochondrial, encoded by ACADVL.
- 2,4,7,10,13,16-Docosahexenoyl Coenzyme A + H+ + NADPH => 3,7,10,13,16-Docosapentenoyl Coenzyme A + NADP+ in the mitochondria. Fatty Acid Beta Oxidation (C22:6->C22:5), Mitochondrial, encoded by DECR1.
- 3,7,10,13,16-Docosapentenoyl Coenzyme A => 2,7,10,13,16-Docosapentenoyl Coenzyme A in the mitochondria. Isomerization (C22:5), Mitochondrial, encoded by ECI1.
- 2,7,10,13,16-Docosapentenoyl Coenzyme A + CoA + H2O + NAD+ => Acetyl-CoA + 5,8,11,14-Eicosatetraenoyl Coenzyme A + H+ + NADH in the mitochondria. Fatty Acid Beta Oxidation (C22:5->C20:4), Mitochondrial, encoded by HADHA and HADHB.
- CoA + 5,8,11,14-Eicosatetraenoyl Coenzyme A + FAD + H2O + NAD+ => 3,6,9,12-Octadecatetraenoyl Coenzyme A + Acetyl-CoA + FADH2 + H+ + NADH in the mitochondria. Fatty Acid Beta Oxidation (C20:4->C18:4), Mitochondrial, encoded by ACADVL and HADHA and HADHB.
- 3,6,9,12-Octadecatetraenoyl Coenzyme A => 2,6,9,12-Octadecatetraenoyl Coenzyme A in the mitochondria. Isomerization of (C18:4), Mitochondrial, encoded by ECI1.
- 2,6,9,12-Octadecatetraenoyl Coenzyme A + CoA + H2O + NAD+ => 4,7,10-Hexadecatrienoyl Coenzyme A + Acetyl-CoA + H+ + NADH in the mitochondria. Fatty Acid Beta Oxidation (C18:4->C16:3), Mitochondrial, encoded by HADHA and HADHB.
- Docosa-4,7,10,13,16-pentaenoyl coenzyme A + O2 => 2,4,7,10,13,16-Docosahexenoyl Coenzyme A + Hydrogen peroxide in the peroxisome/glyoxysome. Fatty Acid Beta Oxidation (C22:5->C22:6), Peroxisomal, encoded by ACOX1.
- 2,4,7,10,13,16-Docosahexenoyl Coenzyme A + H+ + NADPH => 3,7,10,13,16-Docosapentenoyl Coenzyme A + NADP+ in the peroxisome/glyoxysome. Fatty Acid Beta Oxidation (C22:6->C22:5), Peroxisomal, encoded by DECR2.
- 3,7,10,13,16-Docosapentenoyl Coenzyme A => 2,7,10,13,16-Docosapentenoyl Coenzyme A in the peroxisome/glyoxysome. Isomerization (C22:5), Peroxisomal, encoded by EHHADH or ECI2.
- 2,7,10,13,16-Docosapentenoyl Coenzyme A + CoA + H2O + NAD+ => Acetyl-CoA + 5,8,11,14-Eicosatetraenoyl Coenzyme A + H+ + NADH in the peroxisome/glyoxysome. Fatty Acid Beta Oxidation (C22:5->C20:4), Peroxisomal, encoded by EHHADH and HSD17B4 and ACAA1.
- 5,8,11,14-Eicosatetraenoyl Coenzyme A + O2 => 2,5,8,11,14-Eicosapentaenoyl Coenzyme A + Hydrogen peroxide in the peroxisome/glyoxysome. Fatty Acid Beta Oxidation (C20:4->C20:5), Peroxisomal, encoded by ACOX1.
- CoA + 2,5,8,11,14-Eicosapentaenoyl Coenzyme A + H2O + NAD+ => 3,6,9,12-Octadecatetraenoyl Coenzyme A + Acetyl-CoA + H+ + NADH in the peroxisome/glyoxysome. Fatty Acid Beta Oxidation (C20:5->C18:4), Peroxisomal, encoded by EHHADH and HSD17B4 and ACAA1.
- 3,6,9,12-Octadecatetraenoyl Coenzyme A => 2,6,9,12-Octadecatetraenoyl Coenzyme A in the peroxisome/glyoxysome. Isomerization (C18:4), Peroxisomal, encoded by EHHADH or ECI2.
- 2,6,9,12-Octadecatetraenoyl Coenzyme A + CoA + H2O + NAD+ => 4,7,10-Hexadecatrienoyl Coenzyme A + Acetyl-CoA + H+ + NADH in the peroxisome/glyoxysome. Fatty Acid Beta Oxidation (C18:4->C16:3), Peroxisomal, encoded by EHHADH and HSD17B4 and ACAA1.
- 4,7,10-Hexadecatrienoyl Coenzyme A + O2 => Hydrogen peroxide + 2,4,7,10-Hexadecatetraenoyl Coenzyme A in the peroxisome/glyoxysome. Fatty Acid Beta Oxidation (C16:3->C16:4), Peroxisomal, encoded by ACOX1.
- H+ + 2,4,7,10-Hexadecatetraenoyl Coenzyme A + NADPH => 3,7,10-Hexadecatrienoyl Coenzyme A + NADP+ in the peroxisome/glyoxysome. Fatty Acid Beta Oxidation (C16:4->C16:3), Peroxisomal, encoded by DECR2.
- 3,7,10-Hexadecatrienoyl Coenzyme A => 2,7,10-Hexadecatrienoyl Coenzyme A in the peroxisome/glyoxysome. Isomerization (C16:3), Peroxisomal, encoded by EHHADH or ECI2.
- 2,7,10-Hexadecatrienoyl Coenzyme A + CoA + H2O + NAD+ => Acetyl-CoA + H+ + NADH + 5,8-Tetradecadienoyl Coenzyme A in the peroxisome/glyoxysome. Fatty Acid Beta Oxidation (C16:3->C14:2), Peroxisomal, encoded by EHHADH and HSD17B4 and ACAA1.
- CoA + H2O + NAD+ + O2 + 5,8-Tetradecadienoyl Coenzyme A => 3,6-Dodecadienoyl Coenzyme A + Acetyl-CoA + Hydrogen peroxide + H+ + NADH in the peroxisome/glyoxysome. Fatty Acid Beta Oxidation (C14:2->C12:2), Peroxisomal, encoded by ACOX1 and EHHADH and HSD17B4 and ACAA1.
- 3,6-Dodecadienoyl Coenzyme A => 2,6-Dodecadienoyl Coenzyme A in the peroxisome/glyoxysome. Isomerization (C12:2), Peroxisomal, encoded by EHHADH or ECI2.
- 2,6-Dodecadienoyl Coenzyme A + CoA + H2O + NAD+ => Acetyl-CoA + 4-Decenoyl Coenzyme A + H+ + NADH in the peroxisome/glyoxysome. Fatty Acid Beta Oxidation (C12:2->C10:1), Peroxisomal, encoded by EHHADH and HSD17B4 and ACAA1.
- CoA + FAD + H2O + Linoelaidyl coenzyme A + NAD+ => Acetyl-CoA + FADH2 + H+ + NADH + Trans7,10-Hexadecadienoyl Coenzyme A in the mitochondria. Fatty Acid Beta Oxidation Trans (C18:2->C16:2), Mitochondrial, encoded by ACADVL and HADHA and HADHB.
- CoA + FAD + H2O + NAD+ + Trans7,10-Hexadecadienoyl Coenzyme A => Acetyl-CoA + FADH2 + H+ + NADH + Trans5,8Tetradecadienoyl Coenzyme A in the mitochondria. Fatty Acid Beta Oxidation Trans (C16:2->C14:2), Mitochondrial, encoded by ACADVL and HADHA and HADHB.
- CoA + FAD + H2O + NAD+ + Trans5,8Tetradecadienoyl Coenzyme A => Acetyl-CoA + FADH2 + H+ + NADH + Trans3,6Dodecadienoyl Coenzyme A in the mitochondria. Fatty Acid Beta Oxidation Trans (C14:2->C12:2), Mitochondrial, encoded by ACADVL and HADHA and HADHB.
- Trans3,6Dodecadienoyl Coenzyme A => Trans2,6Dodecadienoyl Coenzyme A in the mitochondria. Isomerization Trans (C12:2), Mitochondrial, encoded by ECI1.
- CoA + H2O + NAD+ + Trans2,6Dodecadienoyl Coenzyme A => Acetyl-CoA + H+ + NADH + Trans4Decenoyl Coenzyme A in the mitochondria. Fatty Acid Beta Oxidation Trans (C12:2->C10:1), Mitochondrial, encoded by ECHS1 and HADH and ACAA2.
- FAD + Trans4Decenoyl Coenzyme A => Cis2Trans4Decadienoyl Coenzyme A + FADH2 in the mitochondria. Fatty Acid Beta Oxidation Trans (C10:1->C10:2), Mitochondrial, encoded by ACADM.
- Cis2Trans4Decadienoyl Coenzyme A + H+ + NADPH => 3-Decenoyl Coenzyme A + NADP+ in the mitochondria. Fatty Acid Beta Oxidation Trans (C10:2->C10:1), Mitochondrial, encoded by DECR1.
- FAD + H2O + Trans5,8Tetradecadienoyl Coenzyme A => 3-Hydroxy Trans5,8Tetradecadienoyl Coenzyme A + FADH2 in the mitochondria. Fatty Acid Beta Oxidation (C14:2->C14:2Oh), Mitochondrial, encoded by ACADVL and HADHA.
- 3-Hydroxy Trans5,8Tetradecadienoyl Coenzyme A [mitochondria] <=> 3-Hydroxy Trans5,8Tetradecadienoyl Coenzyme A [cytosol]. Transport of 3-Hydroxytetradeca Dienoyl Coenzyme A from Mitochondria into Cytosol, encoded by DBI.
- FAD + H2O + Trans7,10-Hexadecadienoyl Coenzyme A => 3-Hydroxy Trans7,10-Hexadecadienoyl Coenzyme A + FADH2 in the mitochondria. Fatty Acid Beta Oxidation (C16:2->C16:2Oh), Mitochondrial, encoded by ACADVL and HADHA.
- 3-Hydroxy Trans7,10-Hexadecadienoyl Coenzyme A [mitochondria] <=> 3-Hydroxy Trans7,10-Hexadecadienoyl Coenzyme A [cytosol]. Transport of 3-Hydroxy Trans7, 10-Hexadecadienoylcoa from Mitochondria into Cytosol, encoded by DBI.
- H2O + Trans7,10-Hexadecadienoyl Coenzyme A => CoA + H+ + 7Z,10Z-Hexadecadienoic Acid in the mitochondria. Hydrolysis of Trans7, 10-Hexadecadienoylcoa to 7Z, 10Z-Hexadecadienoic Acid, encoded by ACOT2 or ACOT7 or ACOT8 or ACOT13.
- H2O + NAD+ + 2-Hydroxyphytanoyl-CoA => Formyl-CoA(4-) + 2 H+ + NADH + Pristanic acid in the peroxisome/glyoxysome. Fatty acid alpha oxidation(2-Hydroxyphytanoyl-CoA)(nad)x, encoded by HACL1 and ALDH3A2. MetaNetX MNXR99293.
- H2O + NAD+ + Pristanal c <=> 2 H+ + NADH + Pristanic acid in the peroxisome/glyoxysome. Long-Chain-Aldehyde Dehydrogenase, no gene assigned. MetaNetX MNXR95747.
- ATP + CoA + Pristanic acid => (2R)-pristanoyl-CoA + AMP + Diphosphate in the peroxisome/glyoxysome. RE3079X, encoded by SLC27A2.
- (2S)-Pristanoyl Coenzyme A <=> (2R)-pristanoyl-CoA in the peroxisome/glyoxysome. Alpha-Methylacyl Coenzyme A Racemase, encoded by AMACR.
- (2R)-pristanoyl-CoA <=> Pristanoyl-CoA; 2,6,10,14-tetramethylpentadecanoyl-CoA in the peroxisome/glyoxysome. Alpha-Methylacyl Coenzyme A Racemase, encoded by AMACR.
- CoA + H2O + NAD+ + O2 + Pristanoyl-CoA; 2,6,10,14-tetramethylpentadecanoyl-CoA => Hydrogen peroxide + H+ + NADH + Propanoyl-CoA + 4,8,12-Trimethyl Tridecanoyl Coenzyme A in the peroxisome/glyoxysome. Fatty Acid Beta Oxidation (C15Br->C13Br), Peroxisomal, encoded by ACOX3 and EHHADH and HSD17B4 and ACAA1.
- CoA + H2O + NAD+ + O2 + 4,8,12-Trimethyl Tridecanoyl Coenzyme A => Acetyl-CoA + Hydrogen peroxide + H+ + NADH + 2,6,10-Trimethyl Undecanoyl Coenzyme A in the peroxisome/glyoxysome. Fatty Acid Beta Oxidation (C13Br->C11Br), Peroxisomal, encoded by ACOX3 and EHHADH and HSD17B4 and ACAA1.
- CoA + H2O + H+ + NAD+ + O2 + 2,6,10-Trimethyl Undecanoyl Coenzyme A => 4,8 dimethylnonanoyl-CoA + Hydrogen peroxide + NADH + Propanoyl-CoA in the peroxisome/glyoxysome. Fatty Acid Beta Oxidation (C11Br->C9Br), Peroxisomal, encoded by ACOX3 and EHHADH and HSD17B4 and ACAA1.
- ATP + CoA + Pristanic acid => AMP + Diphosphate + Pristanoyl-CoA; 2,6,10,14-tetramethylpentadecanoyl-CoA in the peroxisome/glyoxysome. Fatty acid activation(C15)x, encoded by SLC27A2. MetaNetX MNXR99180.
- ATP + CoA + Pristanic acid => (2S)-Pristanoyl Coenzyme A + AMP + Diphosphate in the peroxisome/glyoxysome. Long-Chain-Fatty-Acid- Coenzyme A Ligase, encoded by SLC27A2 or ACSL4 or ACSL3 or ACSL1 or ACSL5 or ACSL6.
- (2S)-Pristanoyl Coenzyme A + O2 => Trans-2,3-Dehydropristanoyl Coenzyme A + Hydrogen peroxide in the peroxisome/glyoxysome. Acyl Coenzyme A Oxidase, encoded by ACOX3 or ACOX2 or ACOX1.
- Trans-2,3-Dehydropristanoyl Coenzyme A + H2O <=> 3(R)-Hydroxy-Pristanoyl Coenzyme A in the peroxisome/glyoxysome. Enoyl Coenzyme A Hydratase, encoded by EHHADH.
- 3(R)-Hydroxy-Pristanoyl Coenzyme A + NAD+ <=> 3-Oxopristanoyl Coenzyme A + H+ + NADH in the peroxisome/glyoxysome. 3-Hydroxyacyl Coenzyme A Dehydrogenase, encoded by HSD17B4 or EHHADH.
- 3-Oxopristanoyl Coenzyme A + CoA => Propanoyl-CoA + 4,8,12-Trimethyl Tridecanoyl Coenzyme A in the peroxisome/glyoxysome. 4, 8, 12-Trimethyltridecanoyl Coenzyme A:Propanoyl Coenzyme A C2-4, 8, 12-Trimethyltridecanoyltransferase, encoded by ACAA1 or MYO5B.
- Isovaleryl-CoA [mitochondria] => Isovaleryl-CoA [cytosol]. Transport of Isovaleryl-CoA from mitochondria into cytosol, encoded by DBI. MetaNetX MNXR100894.
- ATP [cytosol] + CoA [cytosol] + Vaccenic acid [extracellular space] => AMP [cytosol] + 11-Octadecenoyl Coenzyme A [cytosol] + Diphosphate [cytosol]. Uptake of Vaccenic Acid, encoded by SLC27A1 or SLC27A2 or SLC27A3 or SLC27A4 or SLC27A5 or SLC27A6.
- H2O + Tetradecenoyl Coenzyme A (N-C14:1) => CoA + H+ + Tetradecenoate (n-C14:1) in the cytosol. Hydrolysis of Fatty Acyl Coenzyme A (14:1), encoded by ACOT1.
- Cis-Myrist-7-Enoyl Coenzyme A + H2O => 7Z-Tetradecenoic Acid + CoA + H+ in the cytosol. Palmitoyl Coenzyme A Hydrolase, encoded by ACOT7 or ACOT2 or BAAT or ACOT4 or ACOT1 or ACOT6 or LOC344967.
- 5Z-Tetradecenoyl Coenzyme A + H2O => 5Z-Tetradecenoic Acid + CoA + H+ in the cytosol. Palmitoyl Coenzyme A Hydrolase, encoded by ACOT7 or ACOT2 or BAAT or ACOT4 or ACOT1 or ACOT6 or LOC344967.
- H2O + Pentadecanoyl Coenzyme A => CoA + H+ + Pentadecanoate C150 in the cytosol. Palmitoyl Coenzyme A Hydrolase, encoded by ACOT7 or ACOT2 or BAAT or ACOT4 or ACOT1 or ACOT6 or LOC344967.
- H2O + Heptadecanoyl coa => CoA + H+ + Heptadecanoate C170 in the cytosol. Palmitoyl Coenzyme A Hydrolase, encoded by ACOT7 or ACOT2 or BAAT or ACOT4 or ACOT1 or ACOT6 or LOC344967.
- 9Z-Heptadecenoyl Coenzyme A + H2O => 9Z-Heptadecenoic Acid + CoA + H+ in the cytosol. Palmitoyl Coenzyme A Hydrolase, encoded by ACOT7 or ACOT2 or BAAT or ACOT4 or ACOT1 or ACOT6 or LOC344967.
- 13Z-Octadecenoyl Coenzyme A + H2O => 13Z-Octadecenoic Acid + CoA + H+ in the cytosol. Palmitoyl Coenzyme A Hydrolase, encoded by ACOT7 or ACOT2 or BAAT or ACOT4 or ACOT1 or ACOT6 or LOC344967.
- 8Z,11Z-Eicosadienoyl Coenzyme A + H2O => 8Z,11Z-Eicosadienoic Acid + CoA + H+ in the cytosol. Palmitoyl Coenzyme A Hydrolase, encoded by ACOT7 or ACOT2 or BAAT or ACOT4 or ACOT1 or ACOT6 or LOC344967.
- 5Z,8Z,11Z-Eicosatrienoyl Coenzyme A + H2O => 5Z,8Z,11Z-Eicosatrienoic Acid + CoA in the cytosol. Palmitoyl Coenzyme A Hydrolase, encoded by ACOT7 or ACOT2 or BAAT or ACOT4 or ACOT1 or ACOT6 or LOC344967.
- 11Z-Docosenoyl Coenzyme A + H2O => 11Z-Docosenoic Acid + CoA + H+ in the cytosol. Palmitoyl Coenzyme A Hydrolase, encoded by ACOT7 or ACOT2 or BAAT or ACOT4 or ACOT1 or ACOT6 or LOC344967.
- 9E-Octadecenoic Acid + H2O => CoA + Elaidic acid + H+ in the cytosol. Palmitoyl Coenzyme A Hydrolase, encoded by ACOT7 or ACOT2 or BAAT or ACOT4 or ACOT1 or ACOT6 or LOC344967.
- 7Z-Octadecenoyl Coenzyme A + H2O => 7Z-Octadecenoic Acid + CoA + H+ in the cytosol. Palmitoyl Coenzyme A Hydrolase, encoded by ACOT7 or ACOT2 or BAAT or ACOT4 or ACOT1 or ACOT6 or LOC344967.
- H2O + Linoelaidyl coenzyme A => CoA + H+ + Linoelaidic acid (all trans C18:2) in the cytosol. Palmitoyl Coenzyme A Hydrolase, encoded by ACOT7 or ACOT2 or BAAT or ACOT4 or ACOT1 or ACOT6 or LOC344967.
- C20:4-CoA + H2O => Arachidonic acid + CoA + H+ in the cytosol. Palmitoyl Coenzyme A Hydrolase, encoded by ACOT7 or ACOT2 or BAAT or ACOT4 or ACOT1 or ACOT6 or LOC344967.
- 17Z-Hexacosenoyl Coenzyme A + H2O => 17Z-Hexacosenoic Acid + CoA + H+ in the cytosol. Palmitoyl Coenzyme A Hydrolase, encoded by ACOT7 or ACOT2 or BAAT or ACOT4 or ACOT1 or ACOT6 or LOC344967.
- H2O + Stearidonyl coenzyme A => CoA + H+ + Stearidonic acid C18:4, n-3 in the cytosol. Palmitoyl Coenzyme A Hydrolase, encoded by ACOT7 or ACOT2 or BAAT or ACOT4 or ACOT1 or ACOT6 or LOC344967.
- ATP + CoA + 8 H+ + Stearidonic acid C18:4, n-3 => AMP + Diphosphate + Stearoyl-CoA (n-C18:0CoA) in the cytosol. Long-Chain-Fatty-Acid---Coa Ligase, encoded by ACSL4 or ACSL3 or ACSBG2 or SLC27A2 or ACSL1 or ACSL6 or ACSL5.
- Docosa-4,7,10,13,16-pentaenoyl coenzyme A + H2O => CoA + Docosa-4,7,10,13,16-pentaenoic acid (n-6) + H+ in the cytosol. Palmitoyl Coenzyme A Hydrolase, encoded by ACOT7 or ACOT2 or BAAT or ACOT4 or ACOT1 or ACOT6 or LOC344967.
- 13Z,16Z-Docosadienoyl Coenzyme A + H2O => 13Z,16Z-Docosadienoic Acid + CoA + H+ in the cytosol. Palmitoyl Coenzyme A Hydrolase, encoded by ACOT7 or ACOT2 or BAAT or ACOT4 or ACOT1 or ACOT6 or LOC344967.
- 13Z,16Z,19Z-Docosatrienoyl Coenzyme A + H2O => 13Z,16Z,19Z-Docosatrienoic Acid + CoA + H+ in the cytosol. Palmitoyl Coenzyme A Hydrolase, encoded by ACOT7 or ACOT2 or BAAT or ACOT4 or ACOT1 or ACOT6 or LOC344967.
- 11 CoA + 11 H2O + 11 NAD+ + 6 O2 + Tetracosapentaenoyl coenzyme A, n-3 => 12 Acetyl-CoA + 6 Hydrogen peroxide + 11 H+ + 11 NADH in the peroxisome/glyoxysome. HMR 3054, no gene assigned.
- 11 CoA + 11 H2O + 11 NAD+ + 11 O2 + Tetracosatetraenoyl coenzyme A => 12 Acetyl-CoA + 11 Hydrogen peroxide + 3 H+ + 11 NADH in the peroxisome/glyoxysome. HMR 3055, no gene assigned.
- Hexacosanoyl CoA n C260CoA + O2 => (2E)-Hexacosenoyl Coenzyme A + Hydrogen peroxide in the peroxisome/glyoxysome. Acyl Coenzyme A Oxidase, encoded by ACOX3 or ACOX1.
- (2E)-Hexacosenoyl Coenzyme A + H2O => 3-Hydroxyhexacosanoyl Coenzyme A in the peroxisome/glyoxysome. Enoyl Coenzyme A Hydratase, encoded by EHHADH.
- 3-Hydroxyhexacosanoyl Coenzyme A + NAD+ => 3 Oxohexacosyl CoA + H+ + NADH in the peroxisome/glyoxysome. 3-Hydroxyacyl Coenzyme A Dehydrogenase, encoded by EHHADH or HSD17B4.
- Heneicosanoyl Coenzyme A + FAD => (2E)-Heneicosenoyl Coenzyme A + FADH2 in the mitochondria. Medium-Chain Acyl Coenzyme A Dehydrogenase, encoded by ACADVL or ACADL or ACADM or ACAD9.
- (2E)-Heneicosenoyl Coenzyme A + H2O => 3-Hydroxyheneicosanoyl Coenzyme A in the mitochondria. Enoyl Coenzyme A Hydratase, encoded by HADHA or ECHS1.
- 3-Hydroxyheneicosanoyl Coenzyme A + NAD+ => 3-Oxoheneicosanoyl Coenzyme A + H+ + NADH in the mitochondria. 3-Hydroxyacyl Coenzyme A Dehydrogenase, encoded by HSD17B10 or HADHA or HADH.
- 3-Oxoheneicosanoyl Coenzyme A + CoA => Nonadecanoyl Coenzyme A + Acetyl-CoA in the mitochondria. Acetyl Coenzyme A C-Acyltransferase, encoded by HADHA or HADHB or ACAA2.
- Nonadecanoyl Coenzyme A + FAD => (2E)-Nonadecenoyl Coenzyme A + FADH2 in the mitochondria. Medium-Chain Acyl Coenzyme A Dehydrogenase, encoded by ACADVL or ACADL or ACADM or ACAD9.
- (2E)-Nonadecenoyl Coenzyme A + H2O => 3-Hydroxynonadecanoyl Coenzyme A in the mitochondria. Enoyl Coenzyme A Hydratase, encoded by HADHA or ECHS1.
- 3-Hydroxynonadecanoyl Coenzyme A + NAD+ => 3-Oxononadecanoyl Coenzyme A + H+ + NADH in the mitochondria. 3-Hydroxyacyl Coenzyme A Dehydrogenase, encoded by HSD17B10 or HADHA or HADH.
- 3-Oxononadecanoyl Coenzyme A + CoA => Acetyl-CoA + Heptadecanoyl coa in the mitochondria. Acetyl Coenzyme A C-Acyltransferase, encoded by HADHA or HADHB or ACAA2.
- CoA + FAD + H2O + Heptadecanoyl coa + NAD+ => Acetyl-CoA + FADH2 + H+ + NADH + Pentadecanoyl Coenzyme A in the mitochondria. Beta oxidation of long chain fatty acid (odd chain), encoded by ACADVL and HADHA and HADHB. MetaNetX MNXR99311.
- 6 CoA + 6 FAD + 6 H2O + 6 NAD+ + Pentadecanoyl Coenzyme A => 6 Acetyl-CoA + 6 FADH2 + 6 H+ + 6 NADH + Propanoyl-CoA in the mitochondria. Beta oxidation of long chain fatty acid (odd chain), encoded by ACADS or ACADM. MetaNetX MNXR99291.
- 3-Oxo-(2S)-Methylisocapryloyl Coenzyme A + CoA <=> 4-Methyl-Pentanoyl Coenzyme A + Propanoyl-CoA in the mitochondria. Acetyl Coenzyme A C-Acyltransferase, encoded by ACAA2 or HADHB or HADHA.
- 4-Methyl-Pentanoyl Coenzyme A + FAD <=> 4-Methyl-Trans-2-Pentenoyl Coenzyme A + FADH2 in the mitochondria. RE3186M, encoded by ACADM or ACADL or ACADSB.
- 4-Methyl-Trans-2-Pentenoyl Coenzyme A + H2O <=> 3(S)-Hydroxy-4-Methyl-Pentanoyl Coenzyme A in the mitochondria. Enoyl Coenzyme A Hydratase, encoded by ECHS1 or HADHA or EHHADH or HADHB.
- 3(S)-Hydroxy-4-Methyl-Pentanoyl Coenzyme A + NAD+ <=> 3-Oxo-4-Methyl-Pentanoyl Coenzyme A + H+ + NADH in the mitochondria. 3-Hydroxyacyl Coenzyme A Dehydrogenase, encoded by HADHA or HSD17B4 or EHHADH or HADH or HSD17B10 or HADHB.
- FAD + Pentadecanoyl Coenzyme A => (2E)-Pentadecenoyl Coenzyme A + FADH2 in the mitochondria. Medium-Chain Acyl Coenzyme A Dehydrogenase, encoded by ACADVL or ACADL or ACADM or ACAD9.
- (2E)-Pentadecenoyl Coenzyme A + H2O => 3-Hydroxypentadecanoyl Coenzyme A in the mitochondria. Enoyl Coenzyme A Hydratase, encoded by HADHA or ECHS1.
- 3-Hydroxypentadecanoyl Coenzyme A + NAD+ => 3-Oxopentadecanoyl Coenzyme A + H+ + NADH in the mitochondria. 3-Hydroxyacyl Coenzyme A Dehydrogenase, encoded by HSD17B10 or HADHA or HADH.
- 3-Oxopentadecanoyl Coenzyme A + CoA => Tridecanoyl Coenzyme A + Acetyl-CoA in the mitochondria. Acetyl Coenzyme A C-Acyltransferase, encoded by HADHA or HADHB or ACAA2.
- Tridecanoyl Coenzyme A + FAD => (2E)-Tridecenoyl Coenzyme A + FADH2 in the mitochondria. Medium-Chain Acyl Coenzyme A Dehydrogenase, encoded by ACADVL or ACADL or ACADM or ACAD9.
- (2E)-Tridecenoyl Coenzyme A + H2O => 3-Hydroxytridecanoyl Coenzyme A in the mitochondria. Enoyl Coenzyme A Hydratase, encoded by HADHA or ECHS1.
- 3-Hydroxytridecanoyl Coenzyme A + NAD+ => 3-Oxotridecanoyl Coenzyme A + H+ + NADH in the mitochondria. 3-Hydroxyacyl Coenzyme A Dehydrogenase, encoded by HSD17B10 or HADHA or HADH.
- 3-Oxotridecanoyl Coenzyme A + CoA => Undecanoyl Coenzyme A + Acetyl-CoA in the mitochondria. Acetyl Coenzyme A C-Acyltransferase, encoded by HADHA or HADHB or ACAA2.
- Undecanoyl Coenzyme A + FAD => (2E)-Undecenoyl Coenzyme A + FADH2 in the mitochondria. Medium-Chain Acyl Coenzyme A Dehydrogenase, encoded by ACADM or ACAD9.
- (2E)-Undecenoyl Coenzyme A + H2O => 3-Hydroxyundecanoyl Coenzyme A in the mitochondria. Enoyl Coenzyme A Hydratase, encoded by HADHA or ECHS1.
- 3-Hydroxyundecanoyl Coenzyme A + NAD+ => 3-Oxoundecanoyl Coenzyme A + H+ + NADH in the mitochondria. 3-Hydroxyacyl Coenzyme A Dehydrogenase, encoded by HSD17B10 or HADHA or HADH.
- 3-Oxoundecanoyl Coenzyme A + CoA => Nonanoyl Coenzyme A + Acetyl-CoA in the mitochondria. Acetyl Coenzyme A C-Acyltransferase, encoded by HADHA or HADHB or ACAA2.
- Nonanoyl Coenzyme A + FAD => (2E)-Nonenoyl Coenzyme A + FADH2 in the mitochondria. Medium-Chain Acyl Coenzyme A Dehydrogenase, encoded by ACADM or ACAD9.
- (2E)-Nonenoyl Coenzyme A + H2O => 3-Hydroxynonanoyl Coenzyme A in the mitochondria. Enoyl Coenzyme A Hydratase, encoded by HADHA or ECHS1.
- 3-Hydroxynonanoyl Coenzyme A + NAD+ => 3-Oxononanoyl Coenzyme A + H+ + NADH in the mitochondria. 3-Hydroxyacyl Coenzyme A Dehydrogenase, encoded by HSD17B10 or HADHA or HADH.
- 3-Oxononanoyl Coenzyme A + CoA => Heptanoyl Coenzyme A + Acetyl-CoA in the mitochondria. Acetyl Coenzyme A C-Acyltransferase, encoded by HADHA or HADHB or ACAA2.
- Heptanoyl Coenzyme A + FAD => (2E)-Heptenoyl Coenzyme A + FADH2 in the mitochondria. Medium-Chain Acyl Coenzyme A Dehydrogenase, encoded by ACADM or ACAD9.
- (2E)-Heptenoyl Coenzyme A + H2O => 3-Hydroxyheptanoyl Coenzyme A in the mitochondria. Enoyl Coenzyme A Hydratase, encoded by HADHA or ECHS1.
- 3-Hydroxyheptanoyl Coenzyme A + NAD+ => 3-Oxoheptanoyl Coenzyme A + H+ + NADH in the mitochondria. 3-Hydroxyacyl Coenzyme A Dehydrogenase, encoded by HSD17B10 or HADHA or HADH.
- 3-Oxoheptanoyl Coenzyme A + CoA => Pentanoyl Coenzyme A + Acetyl-CoA in the mitochondria. Acetyl Coenzyme A C-Acyltransferase, encoded by HADHA or HADHB or ACAA2.
- Pentanoyl Coenzyme A + FAD => (2E)-Pentenoyl Coenzyme A + FADH2 in the mitochondria. 2-Methyl-Branched-Chain-Enoyl Coenzyme A Reductase, encoded by ACADSB.
- (2E)-Pentenoyl Coenzyme A + H2O => 3-Hydroxypentanoyl Coenzyme A in the mitochondria. Enoyl Coenzyme A Hydratase, encoded by HADHA or ECHS1.
- 3-Hydroxypentanoyl Coenzyme A + NAD+ => 3-Oxopentanoyl Coenzyme A + H+ + NADH in the mitochondria. 3-Hydroxyacyl Coenzyme A Dehydrogenase, encoded by HSD17B10 or HADHA or HADH.
- 3-Oxopentanoyl Coenzyme A + CoA => Acetyl-CoA + Propanoyl-CoA in the mitochondria. Acetyl Coenzyme A C-Acyltransferase, encoded by HADHA or HADHB or ACAA2.
- CoA + FAD + H2O + NAD+ + Pentadecanoyl Coenzyme A => Acetyl-CoA + FADH2 + H+ + NADH + Tridecanoyl Coenzyme A in the mitochondria. Fatty Acid Beta Oxidation (C15->C13), Mitochondrial, encoded by ACADVL and HADHA and HADHB.
- CoA + FAD + H2O + NAD+ + Tridecanoyl Coenzyme A => Acetyl-CoA + FADH2 + H+ + NADH + Undecanoyl Coenzyme A in the mitochondria. Fatty Acid Beta Oxidation (C13->C11), Mitochondrial, encoded by ACADVL and HADHA and HADHB.
- CoA + FAD + H2O + NAD+ + Undecanoyl Coenzyme A => Acetyl-CoA + FADH2 + H+ + NADH + Nonanoyl Coenzyme A in the mitochondria. Fatty Acid Beta Oxidation (C11->C9), Mitochondrial, encoded by ACADM and ECHS1 and HADH and ACAA2.
- CoA + FAD + H2O + NAD+ + Nonanoyl Coenzyme A => Acetyl-CoA + FADH2 + H+ + Heptanoyl Coenzyme A + NADH in the mitochondria. Fatty Acid Beta Oxidation (C9->C7), Mitochondrial, encoded by ACADM and ECHS1 and HADH and ACAA2.
- CoA + FAD + H2O + Heptanoyl Coenzyme A + NAD+ => Acetyl-CoA + FADH2 + H+ + NADH + Pentanoyl Coenzyme A in the mitochondria. Fatty Acid Beta Oxidation (C7->C5), Mitochondrial, encoded by ACADM and ECHS1 and HADH and ACAA2.
- CoA + FAD + H2O + NAD+ + Pentanoyl Coenzyme A => Acetyl-CoA + FADH2 + H+ + NADH + Propanoyl-CoA in the mitochondria. Fatty Acid Beta Oxidation (C5->C3), Mitochondrial, encoded by ACADS and ECHS1 and HADH and ACAA2.
- FAD + Heptadecanoyl coa => FADH2 + Trans-Delta-2-Heptadecanoyl Coenzyme A in the mitochondria. Dehydrogenation of Heptadecanoyl Coa, encoded by ACADL.
- H2O + Trans-Delta-2-Heptadecanoyl Coenzyme A => CoA + H+ + Trans-Delta-2-Heptadecanoic Acid in the mitochondria. Hydrolysis of Heptadecenoyl Coa, encoded by ACOT2 or ACOT7 or ACOT8 or ACOT13.
- 7 CoA + 7 FAD + 7 H2O + Heptadecanoyl coa + 7 NAD+ => 7 Acetyl-CoA + 7 FADH2 + 7 H+ + 7 NADH + Propanoyl-CoA in the mitochondria. Beta oxidation of long chain fatty acid (odd chain), encoded by ACADM. MetaNetX MNXR99312.
- FAD + Heptadecanoyl coa => (2E)-Heptadecenoyl Coenzyme A + FADH2 in the mitochondria. Medium-Chain Acyl Coenzyme A Dehydrogenase, encoded by ACADVL or ACADL or ACADM or ACAD9.
- (2E)-Heptadecenoyl Coenzyme A + H2O => 3-Hydroxyheptadecanoyl Coenzyme A in the mitochondria. Enoyl Coenzyme A Hydratase, encoded by HADHA or ECHS1.
- 3-Hydroxyheptadecanoyl Coenzyme A + NAD+ => 3-Oxoheptadecanoyl Coenzyme A + H+ + NADH in the mitochondria. 3-Hydroxyacyl Coenzyme A Dehydrogenase, encoded by HSD17B10 or HADHA or HADH.
- 3-Oxoheptadecanoyl Coenzyme A + CoA => Acetyl-CoA + Pentadecanoyl Coenzyme A in the mitochondria. Acetyl Coenzyme A C-Acyltransferase, encoded by HADHA or HADHB or ACAA2.
- H2O + Trans-Octadec-2-enoyl-CoA => 3-hydroxyoctadecanoyl-CoA(4-) in the peroxisome/glyoxysome. Enoyl Coenzyme A Hydratase, encoded by EHHADH.
- 3-hydroxyoctadecanoyl-CoA(4-) + NAD+ => 3-Oxooctadecanoyl-CoA + H+ + NADH in the peroxisome/glyoxysome. 3-Hydroxyacyl Coenzyme A Dehydrogenase, encoded by EHHADH or HSD17B4.
- Cis-13-docosenoyl-CoA + FAD => Trans,cis-2,13-docosadienoyl-CoA + FADH2 in the mitochondria. Medium-Chain Acyl Coenzyme A Dehydrogenase, encoded by ACADVL or ACADL or ACADM or ACAD9.
- Trans,cis-2,13-docosadienoyl-CoA + H2O => 3(S)-hydroxy-13cis-docosenoyl-CoA in the mitochondria. Enoyl Coenzyme A Hydratase, encoded by HADHA or ECHS1.
- 3(S)-hydroxy-13cis-docosenoyl-CoA + NAD+ => 3-oxo-13cis-docosenoyl-CoA + H+ + NADH in the mitochondria. 3-Hydroxyacyl Coenzyme A Dehydrogenase, encoded by HSD17B10 or HADHA or HADH.
- 3-oxo-13cis-docosenoyl-CoA + CoA => 11-cis-eicosenoyl-CoA + Acetyl-CoA in the mitochondria. Acetyl Coenzyme A C-Acyltransferase, encoded by HADHA or HADHB or ACAA2.
- 11-cis-eicosenoyl-CoA + FAD => Trans,cis-2,11-eicosadienoyl-CoA + FADH2 in the mitochondria. Medium-Chain Acyl Coenzyme A Dehydrogenase, encoded by ACADVL or ACADL or ACADM or ACAD9.
- Trans,cis-2,11-eicosadienoyl-CoA + H2O => 3(S)-hydroxy-11-cis-eicosenoyl-CoA in the mitochondria. Enoyl Coenzyme A Hydratase, encoded by HADHA or ECHS1.
- 3(S)-hydroxy-11-cis-eicosenoyl-CoA + NAD+ => 3-oxo-11-cis-eicosenoyl-CoA + H+ + NADH in the mitochondria. 3-Hydroxyacyl Coenzyme A Dehydrogenase, encoded by HSD17B10 or HADHA or HADH.
- 3-oxo-11-cis-eicosenoyl-CoA + CoA => Acetyl-CoA + Octadecenoyl-CoA (n-C18:1CoA) in the mitochondria. Acetyl Coenzyme A C-Acyltransferase, encoded by HADHA or HADHB or ACAA2.
- 5 CoA + 4 FAD + 5 H2O + 5 NAD+ + Octadecenoyl-CoA (n-C18:1CoA) => 5 Acetyl-CoA + 4 FADH2 + 5 H+ + 5 NADH + Octanoyl-CoA (n-C8:0CoA) in the mitochondria. Beta oxidation  fatty acid, encoded by ACADM or ACADS. MetaNetX MNXR99317.
- FAD + Octadecenoyl-CoA (n-C18:1CoA) => Trans,Cis-Octadeca-2,9-Dienoyl Coenzyme A + FADH2 in the mitochondria. Long-Chain-Acyl Coenzyme A Dehydrogenase, encoded by ACADL.
- Trans,Cis-Octadeca-2,9-Dienoyl Coenzyme A + H2O => (S)-3-Hydroxyoleyleoyl Coenzyme A in the mitochondria. Long-Chain-Acyl Coenzyme A Dehydrogenase, encoded by HADHA and EHHADH and ECHS1.
- (S)-3-Hydroxyoleyleoyl Coenzyme A + NAD+ => 3-Oxooleoyl Coenzyme A + H+ + NADH in the mitochondria. Long-Chain-Acyl Coenzyme A Dehydrogenase, encoded by (HSD17B10 and EHHADH and HSD17B4) or (HADH and EHHADH and HSD17B4).
- 3-Oxooleoyl Coenzyme A + CoA => 7Z-Hexadecenoyl Coenzyme A + Acetyl-CoA in the mitochondria. Acetyl Coenzyme A C-Acyltransferase, encoded by HADHA or HADHB or ACAA2.
- 7Z-Hexadecenoyl Coenzyme A + FAD => Trans,Cis-Hexadeca-2,7-Dienoyl Coenzyme A + FADH2 in the mitochondria. Medium-Chain Acyl Coenzyme A Dehydrogenase, encoded by ACADVL or ACADL or ACADM or ACAD9.
- Trans,Cis-Hexadeca-2,7-Dienoyl Coenzyme A + H2O => (S)-3-Hydroxy-7-Hexadecenoyl Coenzyme A in the mitochondria. Enoyl Coenzyme A Hydratase, encoded by HADHA or ECHS1.
- (S)-3-Hydroxy-7-Hexadecenoyl Coenzyme A + NAD+ => 3-Oxo-7-Hexadecenoyl Coenzyme A + H+ + NADH in the mitochondria. 3-Hydroxyacyl Coenzyme A Dehydrogenase, encoded by HSD17B10 or HADHA or HADH.
- 3-Oxo-7-Hexadecenoyl Coenzyme A + CoA => 5Z-Tetradecenoyl Coenzyme A + Acetyl-CoA in the mitochondria. Acetyl Coenzyme A C-Acyltransferase, encoded by HADHA or HADHB or ACAA2.
- 5Z-Tetradecenoyl Coenzyme A + FAD => Trans,Cis-Myristo-2,5-Dienoyl Coenzyme A + FADH2 in the mitochondria. Medium-Chain Acyl Coenzyme A Dehydrogenase, encoded by ACADVL or ACADL or ACADM or ACAD9.
- Trans,Cis-Myristo-2,5-Dienoyl Coenzyme A + H2O => Cis-(3S)-Hydroxytetradec-5-Enoyl Coenzyme A in the mitochondria. Enoyl Coenzyme A Hydratase, encoded by HADHA or ECHS1.
- Cis-(3S)-Hydroxytetradec-5-Enoyl Coenzyme A + NAD+ => 3-Oxomyrist-5-Enoyl Coenzyme A + H+ + NADH in the mitochondria. 3-Hydroxyacyl Coenzyme A Dehydrogenase, encoded by HSD17B10 or HADHA or HADH.
- 3-Oxomyrist-5-Enoyl Coenzyme A + CoA => Acetyl-CoA + 3-dodecenoyl CoA in the mitochondria. Acetyl Coenzyme A C-Acyltransferase, encoded by HADHA or HADHB or ACAA2.
- 3-Oxooleoyl Coenzyme A + CoA => Acetyl-CoA + Hexadecenoyl-CoA (n-C16:1CoA) in the mitochondria. Long-Chain-Acyl Coenzyme A Dehydrogenase, encoded by (ACAA2 and HADHB) or (HADHB and ACAA1).
- 13Z-Eicosenoyl Coenzyme A + FAD => Trans,Cis-2,13-Eicosadienoyl Coenzyme A + FADH2 in the mitochondria. Medium-Chain Acyl Coenzyme A Dehydrogenase, encoded by ACADVL or ACADL or ACADM or ACAD9.
- Trans,Cis-2,13-Eicosadienoyl Coenzyme A + H2O => 3(S)-Hydroxy-13-Cis-Eicosenoyl Coenzyme A in the mitochondria. Enoyl Coenzyme A Hydratase, encoded by HADHA or ECHS1.
- 3(S)-Hydroxy-13-Cis-Eicosenoyl Coenzyme A + NAD+ => 3-Oxo-13-Cis-Eicosenoyl Coenzyme A + H+ + NADH in the mitochondria. 3-Hydroxyacyl Coenzyme A Dehydrogenase, encoded by HSD17B10 or HADHA or HADH.
- 3-Oxo-13-Cis-Eicosenoyl Coenzyme A + CoA => Acetyl-CoA + Vaccenyl coenzyme A in the mitochondria. Acetyl Coenzyme A C-Acyltransferase, encoded by HADHA or HADHB or ACAA2.
- FAD + Vaccenyl coenzyme A => Trans,Cis-Octadeca-2,11-Dienoyl Coenzyme A + FADH2 in the mitochondria. Medium-Chain Acyl Coenzyme A Dehydrogenase, encoded by ACADVL or ACADL or ACADM or ACAD9.
- Trans,Cis-Octadeca-2,11-Dienoyl Coenzyme A + H2O => (S)-3-Hydroxy-11-Cis-Octadecenoyl Coenzyme A in the mitochondria. Enoyl Coenzyme A Hydratase, encoded by HADHA or ECHS1.
- (S)-3-Hydroxy-11-Cis-Octadecenoyl Coenzyme A + NAD+ => 3-Oxo-11-Cis-Octadecenoyl Coenzyme A + H+ + NADH in the mitochondria. 3-Hydroxyacyl Coenzyme A Dehydrogenase, encoded by HSD17B10 or HADHA or HADH.
- 3-Oxo-11-Cis-Octadecenoyl Coenzyme A + CoA => Acetyl-CoA + Hexadecenoyl-CoA (n-C16:1CoA) in the mitochondria. Acetyl Coenzyme A C-Acyltransferase, encoded by HADHA or HADHB or ACAA2.
- 7Z-Octadecenoyl Coenzyme A + 8 CoA + 7 FAD + 8 H2O + 8 NAD+ => 9 Acetyl-CoA + 7 FADH2 + 8 H+ + 8 NADH in the mitochondria. Enoyl Coenzyme A Hydratase, encoded by ACAA1 or HSD17B10 or ACADVL or HADHA or ACADL or ACADM or ECHS1 or HADHB or HADH or ACAA2 or ACAD9.
- 8 CoA + 6 FAD + 8 H2O + Linoelaidyl coenzyme A + 8 NAD+ => 9 Acetyl-CoA + 6 FADH2 + 8 H+ + 8 NADH in the mitochondria. Enoyl Coenzyme A Hydratase, encoded by ACAA1 or HSD17B10 or ACADVL or HADHA or ACADL or ACADM or ECHS1 or HADHB or HADH or ACAA2 or ACAD9.
- 8Z,11Z-Eicosadienoyl Coenzyme A + 9 CoA + 7 FAD + 9 H2O + 9 NAD+ => 10 Acetyl-CoA + 7 FADH2 + 9 H+ + 9 NADH in the mitochondria. Enoyl Coenzyme A Hydratase, encoded by ACAA1 or HSD17B10 or ACADVL or HADHA or ACADL or ACADM or ECHS1 or HADHB or HADH or ACAA2 or ACAD9.
- 5Z,8Z,11Z-Eicosatrienoyl Coenzyme A + 9 CoA + 6 FAD + 9 H2O + 9 NAD+ => 10 Acetyl-CoA + 6 FADH2 + 9 H+ + 9 NADH in the mitochondria. Enoyl Coenzyme A Hydratase, encoded by ACAA1 or HSD17B10 or ACADVL or HADHA or ACADL or ACADM or ECHS1 or HADHB or HADH or ACAA2 or ACAD9.
- 11Z-Docosenoyl Coenzyme A + 10 CoA + 9 FAD + 10 H2O + 10 NAD+ => 11 Acetyl-CoA + 9 FADH2 + 10 H+ + 10 NADH in the mitochondria. Enoyl Coenzyme A Hydratase, encoded by ACAA1 or HSD17B10 or ACADVL or HADHA or ACADL or ACADM or ECHS1 or HADHB or HADH or ACAA2 or ACAD9.
- Adrenyl coenzyme A + 10 CoA + 6 FAD + 10 H2O + 10 NAD+ => 11 Acetyl-CoA + 6 FADH2 + 10 H+ + 10 NADH in the mitochondria. Enoyl Coenzyme A Hydratase, encoded by ACAA1 or HSD17B10 or ACADVL or HADHA or ACADL or ACADM or ECHS1 or HADHB or HADH or ACAA2 or ACAD9.
- Cis,cis,cis-10,13,16-docosatrienoyl-CoA + 10 CoA + 7 FAD + 10 H2O + 10 NAD+ => 11 Acetyl-CoA + 7 FADH2 + 10 H+ + 10 NADH in the mitochondria. Enoyl Coenzyme A Hydratase, encoded by ACAA1 or HSD17B10 or ACADVL or HADHA or ACADL or ACADM or ECHS1 or HADHB or HADH or ACAA2 or ACAD9.
- 8 CoA + 5 FAD + 8 H2O + Alpha-Linolenoyl-CoA + 8 NAD+ => 9 Acetyl-CoA + 5 FADH2 + 8 H+ + 8 NADH in the mitochondria. Enoyl Coenzyme A Hydratase, encoded by ACAA1 or HSD17B10 or ACADVL or HADHA or ACADL or ACADM or ECHS1 or HADHB or HADH or ACAA2 or ACAD9.
- 9 CoA + Eicosatetranoyl coenzyme A + 5 FAD + 9 H2O + 9 NAD+ => 10 Acetyl-CoA + 5 FADH2 + 9 H+ + 9 NADH in the mitochondria. Enoyl Coenzyme A Hydratase, encoded by ACAA1 or HSD17B10 or ACADVL or HADHA or ACADL or ACADM or ECHS1 or HADHB or HADH or ACAA2 or ACAD9.
- 11Z,14Z,17Z-Eicosatrienoyl Coenzyme A + 9 CoA + 6 FAD + 9 H2O + 9 NAD+ => 10 Acetyl-CoA + 6 FADH2 + 9 H+ + 9 NADH in the mitochondria. Enoyl Coenzyme A Hydratase, encoded by ACAA1 or HSD17B10 or ACADVL or HADHA or ACADL or ACADM or ECHS1 or HADHB or HADH or ACAA2 or ACAD9.
- 13Z,16Z,19Z-Docosatrienoyl Coenzyme A + 10 CoA + 7 FAD + 10 H2O + 10 NAD+ => 11 Acetyl-CoA + 7 FADH2 + 10 H+ + 10 NADH in the mitochondria. Enoyl Coenzyme A Hydratase, encoded by ACAA1 or HSD17B10 or ACADVL or HADHA or ACADL or ACADM or ECHS1 or HADHB or HADH or ACAA2 or ACAD9.
- All-cis-10,13,16,19-docosatetraenoyl-CoA + 10 CoA + 6 FAD + 10 H2O + 10 NAD+ => 11 Acetyl-CoA + 6 FADH2 + 10 H+ + 10 NADH in the mitochondria. Enoyl Coenzyme A Hydratase, encoded by ACAA1 or HSD17B10 or ACADVL or HADHA or ACADL or ACADM or ECHS1 or HADHB or HADH or ACAA2 or ACAD9.
- 9E-Tetradecenoyl Coenzyme A + 6 CoA + 5 FAD + 6 H2O + 6 NAD+ => 7 Acetyl-CoA + 5 FADH2 + 6 H+ + 6 NADH in the mitochondria. Enoyl Coenzyme A Hydratase, encoded by ACAA1 or HSD17B10 or ACADVL or HADHA or ACADL or ACADM or ECHS1 or HADHB or HADH or ACAA2 or ACAD9.
- 9E-Octadecenoic Acid + 8 CoA + 7 FAD + 8 H2O + 8 NAD+ => 9 Acetyl-CoA + 7 FADH2 + 8 H+ + 8 NADH in the mitochondria. Enoyl Coenzyme A Hydratase, encoded by ACAA1 or HSD17B10 or ACADVL or HADHA or ACADL or ACADM or ECHS1 or HADHB or HADH or ACAA2 or ACAD9.
- ATP + CoA + Vaccenic acid => AMP + 11-Octadecenoyl Coenzyme A + Diphosphate in the cytosol. Fatty-Acid- Coenzyme A Ligase, encoded by ACSL1.

Subsystem: Fatty acid oxidation